glycine biosynthesis II in Ectocarpus
Subsystem of phaeogem Ectocarpus sp6 SP, a genome-scale metabolic model of Ectocarpus. It holds 3 reactions and 12 genes.

1. P-protein (GCVP-RXN)
   glycine + a [glycine-cleavage complex H protein] N6-[(R)-lipoyl]-L-lysine + H+ ⇌ a [glycine-cleavage complex H protein] N6-aminomethyldihydrolipoyl-L-lysine + CO2  (cytosol)
   Genes: (Ecto_sp6_S_contig3_9134_1) or (Ecto_sp6_S_contig61_15001_1) or (Ecto_sp6_S_contig105_988_1) or (Ecto_sp6_S_contig31_9497_1)

2. S-aminomethyldihydrolipoylprotein:(6S)-tetrahydrofolate aminomethyltransferase (ammonia-forming) (GCVT-RXN)
   a [glycine-cleavage complex H protein] N6-aminomethyldihydrolipoyl-L-lysine + a tetrahydrofolate ⇌ a [glycine-cleavage complex H protein] N6-dihydrolipoyl-L-lysine + a 5,10-methylenetetrahydrofolate + ammonium  (cytosol)
   Genes: (Ecto_sp6_S_contig43_12249_1) or (Ecto_sp6_S_contig23_7099_1) or (Ecto_sp6_S_contig15_4101_1)

3. RXN-8629
   a [glycine-cleavage complex H protein] N6-dihydrolipoyl-L-lysine + NAD+ ⇌ a [glycine-cleavage complex H protein] N6-[(R)-lipoyl]-L-lysine + NADH + H+  (cytosol)
   Genes: (Ecto_sp6_S_contig336_10076_1 and Ecto_sp6_S_contig50_13423_1) or (Ecto_sp6_S_contig3_9134_1) or (Ecto_sp6_S_contig405_11847_1 and Ecto_sp6_S_contig417_12016_1) or (Ecto_sp6_S_contig42_12044_1)